Nicotinate and nicotinamide metabolism - Mycobacterium intracellulare ATCC 13950
KEGG pathway mia00760
Organism: Mycobacterium intracellulare ATCC 13950 (Prokaryotes > Bacteria > Actinomycetota > Mycobacterium)
Derived from the reference map by orthology, which does not show that the pathway is active here.
Class: Metabolism > Metabolism of cofactors and vitamins

[NAD biosynthesis, aspartate => quinolinate => NAD (module M00115, complete in this genome)]
(1) L-Aspartate => Iminoaspartate. L-Aspartate + Oxygen <=> Iminoaspartate + Hydrogen peroxide (R00481, EC 1.4.3.16). Catalysed by L-aspartate oxidase: OCU_30230.
(2) Iminoaspartate => Quinolinate. Quinolinate + 2 H2O + Orthophosphate <=> Iminoaspartate + Glycerone phosphate (R04292, EC 2.5.1.72). Catalysed by quinolinate synthase: OCU_30240.
(3) Quinolinate => Nicotinate D-ribonucleotide. Nicotinate D-ribonucleotide + Diphosphate + CO2 <=> Quinolinate + 5-Phospho-alpha-D-ribose 1-diphosphate (R03348, EC 2.4.2.19). Catalysed by nicotinate-nucleotide pyrophosphorylase (carboxylating): OCU_30220.
(4) Nicotinate D-ribonucleotide <=> Deamino-NAD+. ATP + Nicotinate D-ribonucleotide <=> Diphosphate + Deamino-NAD+ (R03005, EC 2.7.7.18). Catalysed by nicotinate-nucleotide adenylyltransferase: OCU_18250.
(5) Deamino-NAD+ => NAD+. ATP + Deamino-NAD+ + L-Glutamine + H2O <=> AMP + Diphosphate + NAD+ + L-Glutamate (R00257, EC 6.3.5.1). Catalysed by NAD+ synthase (glutamine-hydrolysing): OCU_18170.

[Further reactions]
  Succinate semialdehyde => Succinate. Succinate semialdehyde + NAD+ + H2O <=> Succinate + NADH + H+ (R00713, EC 1.2.1.16). Catalysed by succinate-semialdehyde dehydrogenase / glutarate-semialdehyde dehydrogenase: OCU_48440, OCU_28870.
  Succinate semialdehyde => Succinate. Succinate semialdehyde + NADP+ + H2O <=> Succinate + NADPH + H+ (R00714, EC 1.2.1.16, 1.2.1.79). Catalysed by succinate-semialdehyde dehydrogenase / glutarate-semialdehyde dehydrogenase: OCU_48440, OCU_28870.
  Nicotinate D-ribonucleotide <=> Nicotinate. Nicotinate D-ribonucleotide + Diphosphate + ADP + Orthophosphate <=> Nicotinate + 5-Phospho-alpha-D-ribose 1-diphosphate + ATP + H2O + H+ (R01724, EC 6.3.4.21). Catalysed by nicotinate phosphoribosyltransferase: OCU_16340.
  Nicotinate D-ribonucleoside <=> Nicotinate. Nicotinate D-ribonucleoside + Orthophosphate <=> Nicotinate + alpha-D-Ribose 1-phosphate + H+ (R02295, EC 2.4.2.1). Catalysed by purine-nucleoside phosphorylase: OCU_41420.
  Deamino-NAD+ => Nicotinate D-ribonucleotide. Deamino-NAD+ + H2O <=> AMP + Nicotinate D-ribonucleotide (R03004, EC 3.6.1.22, 3.6.1.9). Catalysed by NAD+ diphosphatase: OCU_39960; nucleoside triphosphate diphosphatase: OCU_10510.
  Nicotinamide => Nicotinate. Nicotinamide + H2O <=> Nicotinate + Ammonia (R01268, EC 3.5.1.19). Catalysed by nicotinamidase/pyrazinamidase: OCU_24600.
  NAD+ => Nicotinamide D-ribonucleotide. NAD+ + H2O <=> AMP + Nicotinamide D-ribonucleotide (R00103, EC 3.6.1.22, 3.6.1.9). Catalysed by NAD+ diphosphatase: OCU_39960; nucleoside triphosphate diphosphatase: OCU_10510.
  Nicotinamide D-ribonucleotide <=> NAD+. ATP + Nicotinamide D-ribonucleotide <=> Diphosphate + NAD+ (R00137, EC 2.7.7.18). Catalysed by nicotinate-nucleotide adenylyltransferase: OCU_18250.
  NAD+ => NADP+. ATP + NAD+ <=> ADP + NADP+ (R00104, EC 2.7.1.23). Catalysed by NAD+ kinase: OCU_29100.
  NAD+ <=> NADP+. NADPH + NAD+ <=> NADP+ + NADH (R00112, EC 1.6.1.1). Catalysed by NAD(P) transhydrogenase: OCU_34390.
  NAD+ => Nicotinamide. NAD+ + Histone N6-acetyl-L-lysine + H2O <=> Nicotinamide + Histone-L-lysine + O-Acetyl-ADP-ribose + H+ (R10633, EC 2.3.1.286). Catalysed by NAD-dependent protein deacetylase/lipoamidase: OCU_11950.
  NAD+ => Nicotinamide. NAD+ + Protein N6-acetyl-L-lysine + H2O <=> Nicotinamide + Protein lysine + O-Acetyl-ADP-ribose + H+ (R10634, EC 2.3.1.286). Catalysed by NAD-dependent protein deacetylase/lipoamidase: OCU_11950.
  NAD+ <=> NADP+. NADPH + NAD+ + H+ <=> NADP+ + NADH + H+ (R13176, EC 7.1.1.1). Catalysed by proton-translocating NAD(P)+ transhydrogenase subunit alpha: OCU_49610, OCU_49620; proton-translocating NAD(P)+ transhydrogenase subunit beta: OCU_49600.
  Nicotinamide-beta-riboside <=> Nicotinamide. Nicotinamide-beta-riboside + Orthophosphate <=> Nicotinamide + alpha-D-Ribose 1-phosphate (R02294, EC 2.4.2.1). Catalysed by purine-nucleoside phosphorylase: OCU_41420.

[Modules complete in this genome]
  NAD biosynthesis, aspartate => quinolinate => NAD (M00115)
